Pathway: Biosynthesis of secondary metabolites - Rhodopseudomonas boonkerdii (part 2 of 3)
KEGG pathway rbk01110
Organism: Rhodopseudomonas boonkerdii (Prokaryotes > Bacteria > Alphaproteobacteria > Rhodopseudomonas)
The steps and any description are KEGG's general ones. This genome's genes are matched to them by orthology.

Trehalose biosynthesis, D-glucose-1P => trehalose (module M00565, partly present):
3. Amylose <=> Starch (R02110, EC 2.4.1.18). Catalysed by 1,4-alpha-glucan branching enzyme: glgB (E0H22_08085).
4. Starch <=> Maltodextrin. Starch + n H2O <=> (n+1) Maltodextrin (R11261, EC 3.2.1.68). Catalysed by isoamylase: glgX (E0H22_08080), glgX (E0H22_19755).
5. Maltodextrin <=> 1-alpha-D-[(1->4)-alpha-D-Glucosyl](n-1)-alpha-D-glucopyranoside (R01824, EC 5.4.99.15). Catalysed by (1->4)-alpha-D-glucan 1-alpha-D-glucosylmutase: treY (E0H22_08070).
6. 1-alpha-D-[(1->4)-alpha-D-Glucosyl](n-1)-alpha-D-glucopyranoside <=> alpha,alpha-Trehalose. 1-alpha-D-[(1->4)-alpha-D-Glucosyl](n-1)-alpha-D-glucopyranoside + H2O <=> alpha,alpha-Trehalose + Maltodextrin (R11256, EC 3.2.1.141). Catalysed by maltooligosyltrehalose trehalohydrolase: treZ (E0H22_08075).

Ornithine-ammonia cycle (module M00978, partly present):
1. Ammonia <=> L-Glutamine. ATP + L-Glutamate + Ammonia <=> ADP + Orthophosphate + L-Glutamine (R00253, EC 6.3.1.2). Catalysed by glutamine synthetase: E0H22_05965, glnA (E0H22_12610), E0H22_13195, E0H22_20115.
2. L-Glutamine <=> Carbamoyl phosphate. 2 ATP + L-Glutamine + HCO3- + H2O <=> 2 ADP + Orthophosphate + L-Glutamate + Carbamoyl phosphate (R00575, EC 6.3.5.5). Catalysed by carbamoyl-phosphate synthase large subunit: carB (E0H22_21535); carbamoyl-phosphate synthase small subunit: carA (E0H22_21515).
3. Carbamoyl phosphate <=> L-Citrulline. Carbamoyl phosphate + L-Ornithine <=> Orthophosphate + L-Citrulline (R01398, EC 2.1.3.3). Catalysed by ornithine carbamoyltransferase: argF (E0H22_03020).
4. L-Citrulline <=> N-(L-Arginino)succinate. ATP + L-Citrulline + L-Aspartate <=> AMP + Diphosphate + N-(L-Arginino)succinate (R01954, EC 6.3.4.5). Catalysed by argininosuccinate synthase: argG (E0H22_02030).
5. N-(L-Arginino)succinate <=> L-Arginine. N-(L-Arginino)succinate <=> Fumarate + L-Arginine (R01086, EC 4.3.2.1). Catalysed by argininosuccinate lyase: argH (E0H22_23405).
6. L-Arginine <=> CO2 + Ammonia. Reaction R13308. No gene is listed for this step.

Pantothenate biosynthesis, valine/L-aspartate => pantothenate (module M00119, partly present):
1. L-Valine <=> 3-Methyl-2-oxobutanoic acid. Reaction R01214 (E0H22_06765, E0H22_06895), as in step 5 of module M00019.
2. 3-Methyl-2-oxobutanoic acid <=> 2-Dehydropantoate. 5,10-Methylenetetrahydrofolate + 3-Methyl-2-oxobutanoic acid + H2O <=> Tetrahydrofolate + 2-Dehydropantoate (R01226, EC 2.1.2.11). Catalysed by 3-methyl-2-oxobutanoate hydroxymethyltransferase: panB (E0H22_12025).
3. 2-Dehydropantoate <=> (R)-Pantoate. (R)-Pantoate + NADP+ <=> 2-Dehydropantoate + NADPH + H+ (R02472, EC 1.1.1.169). Catalysed by 2-dehydropantoate 2-reductase: panE (E0H22_01160), E0H22_04900, E0H22_06600, E0H22_12280.
4. New starting compound: L-Aspartate <=> beta-Alanine. Reaction R00489. No gene is listed for this step.
5. (R)-Pantoate + beta-Alanine <=> Pantothenate. ATP + (R)-Pantoate + beta-Alanine <=> AMP + Diphosphate + Pantothenate (R02473, EC 6.3.2.1). Catalysed by pantoate--beta-alanine ligase: E0H22_16510.

C10-C20 isoprenoid biosynthesis, bacteria (module M00364, partly present):
1. Dimethylallyl diphosphate + Isopentenyl diphosphate <=> Geranyl diphosphate. Dimethylallyl diphosphate + Isopentenyl diphosphate <=> Diphosphate + Geranyl diphosphate (R01658, EC 2.5.1.1). Catalysed by farnesyl diphosphate synthase: E0H22_22470.
2. Geranyl diphosphate + Isopentenyl diphosphate <=> trans,trans-Farnesyl diphosphate. Geranyl diphosphate + Isopentenyl diphosphate <=> Diphosphate + trans,trans-Farnesyl diphosphate (R02003, EC 2.5.1.10). Catalysed by farnesyl diphosphate synthase: E0H22_22470.
3. trans,trans-Farnesyl diphosphate + Isopentenyl diphosphate <=> Geranylgeranyl diphosphate. Reaction R02061. No gene is listed for this step.

Further reactions:
- Geranylgeranyl diphosphate <=> Prephytoene diphosphate. 2 Geranylgeranyl diphosphate <=> Diphosphate + Prephytoene diphosphate (R02065, EC 2.5.1.32). Catalysed by 15-cis-phytoene synthase: E0H22_14795.
- Prephytoene diphosphate <=> 15-cis-Phytoene. Prephytoene diphosphate <=> Diphosphate + 15-cis-Phytoene (R04218, EC 2.5.1.32). Catalysed by 15-cis-phytoene synthase: E0H22_14795.
- Acetyl-CoA <=> Acetoacetyl-CoA. 2 Acetyl-CoA <=> CoA + Acetoacetyl-CoA (R00238, EC 2.3.1.9). Catalysed by acetyl-CoA C-acetyltransferase: E0H22_03030, E0H22_11375, E0H22_16010, E0H22_16140, E0H22_20225, E0H22_20560, E0H22_20805, E0H22_22250, E0H22_22365, E0H22_23775.
- 5-Methylphenazine-1-carboxylate <=> Pyocyanine. 5-Methylphenazine-1-carboxylate + NADH + Oxygen <=> Pyocyanine + NAD+ + CO2 + H2O (R11346, EC 1.14.13.218). Catalysed by 5-methylphenazine-1-carboxylate 1-monooxygenase: E0H22_08280, E0H22_20405.
- 2-Succinylbenzoyl-CoA <=> 1,4-Dihydroxy-2-naphthoyl-CoA. 2-Succinylbenzoyl-CoA <=> 1,4-Dihydroxy-2-naphthoyl-CoA + H2O (R07263, EC 4.1.3.36). Catalysed by naphthoate synthase: E0H22_25050.
- 2-Phosphoglycolate <=> Glycolate. 2-Phosphoglycolate + H2O <=> Glycolate + Orthophosphate (R01334, EC 3.1.3.18). Catalysed by phosphoglycolate phosphatase: E0H22_11075, E0H22_14750, E0H22_20180.
- Glycolate + Oxygen <=> Glyoxylate + Hydrogen peroxide (R00475, EC 1.1.3.15). Catalysed by glycolate dehydrogenase FAD-linked subunit: E0H22_06390; glycolate dehydrogenase FAD-binding subunit: E0H22_06395; glycolate dehydrogenase iron-sulfur subunit: glcF (E0H22_06400).
- Glyoxylate + L-Glutamate <=> 2-Oxoglutarate + Glycine. Glycine + 2-Oxoglutarate <=> Glyoxylate + L-Glutamate (R00372, EC 2.6.1.44). Catalysed by alanine-glyoxylate transaminase / serine-glyoxylate transaminase / serine-pyruvate transaminase: E0H22_00275, E0H22_09130.
- Glycine <=> L-Serine. 5,10-Methylenetetrahydrofolate + Glycine + H2O <=> Tetrahydrofolate + L-Serine (R00945, EC 2.1.2.1). Catalysed by glycine hydroxymethyltransferase: E0H22_12410.
- L-Serine + Glyoxylate <=> Hydroxypyruvate + Glycine (R00588, EC 2.6.1.45). Catalysed by alanine-glyoxylate transaminase / serine-glyoxylate transaminase / serine-pyruvate transaminase: E0H22_00275, E0H22_09130.
- Hydroxypyruvate <=> D-Glycerate. D-Glycerate + NAD+ <=> Hydroxypyruvate + NADH + H+ (R01388, EC 1.1.1.26, 1.1.1.81). Catalysed by glyoxylate reductase: E0H22_00450; glyoxylate/hydroxypyruvate reductase: E0H22_10160, E0H22_19985.
- Hydroxypyruvate <=> D-Glycerate. D-Glycerate + NADP+ <=> Hydroxypyruvate + NADPH + H+ (R01392, EC 1.1.1.79, 1.1.1.81). Catalysed by glyoxylate/hydroxypyruvate reductase: E0H22_10160, E0H22_19985.
- Glycine <=> Ammonia. Glycine + Tetrahydrofolate + NAD+ <=> 5,10-Methylenetetrahydrofolate + Ammonia + CO2 + NADH + H+ (R01221, EC 1.4.1.27). Catalysed by glycine cleavage system P protein (glycine dehydrogenase): gcvP (E0H22_09905); dihydrolipoyl dehydrogenase: E0H22_00920, lpdA (E0H22_13115); glycine cleavage system T protein (aminomethyltransferase): gcvT (E0H22_09915); glycine cleavage system H protein: gcvH (E0H22_09910).
- Demethylmenaquinol <=> Menaquinol. Demethylmenaquinol + S-Adenosyl-L-methionine <=> Menaquinol + S-Adenosyl-L-homocysteine (R09736, EC 2.1.1.163). Catalysed by demethylmenaquinone methyltransferase / 2-methoxy-6-polyprenyl-1,4-benzoquinol methylase: ubiE.
- D-Fructose 6-phosphate <=> D-Mannose 6-phosphate. D-Mannose 6-phosphate <=> D-Fructose 6-phosphate (R00772, EC 5.3.1.8). Catalysed by mannose-1-phosphate guanylyltransferase / mannose-6-phosphate isomerase: E0H22_09520.
- D-Mannose 6-phosphate <=> D-Mannose 1-phosphate (R01818, EC 5.4.2.8). Catalysed by phosphomannomutase / phosphoglucomutase: E0H22_23015.
- D-Mannose 1-phosphate <=> GDP-mannose. GTP + D-Mannose 1-phosphate <=> Diphosphate + GDP-mannose (R00885, EC 2.7.7.13). Catalysed by mannose-1-phosphate guanylyltransferase / mannose-6-phosphate isomerase: E0H22_09520.
- Glycine <=> 5-Aminolevulinate. Succinyl-CoA + Glycine <=> 5-Aminolevulinate + CoA + CO2 (R00830, EC 2.3.1.37). Catalysed by 5-aminolevulinate synthase: hemA (E0H22_03525).
- Anthranilate <=> Anthraniloyl-CoA. ATP + Anthranilate + CoA <=> AMP + Diphosphate + Anthraniloyl-CoA (R00982, EC 6.2.1.32). Catalysed by 2-aminobenzoate-CoA ligase: E0H22_08325.
- Anthraniloyl-CoA <=> 2-Methylquinolin-4-ol. Anthraniloyl-CoA + 2 Malonyl-CoA <=> 2-Methylquinolin-4-ol + 3 CO2 + 3 CoA (R12049, EC 2.3.1.-). Catalysed by acyl carrier protein: E0H22_12160.
- Indoleglycerol phosphate <=> Indole. Indoleglycerol phosphate <=> Indole + D-Glyceraldehyde 3-phosphate (R02340, EC 4.2.1.20). Catalysed by tryptophan synthase alpha chain: E0H22_01845; tryptophan synthase beta chain: trpB.
- L-Methionine <=> S-Adenosyl-L-methionine. Orthophosphate + Diphosphate + S-Adenosyl-L-methionine <=> ATP + L-Methionine + H2O (R00177, EC 2.5.1.6). Catalysed by S-adenosylmethionine synthetase: E0H22_09430.
- Prephenate <=> Phenylpyruvate. Prephenate <=> Phenylpyruvate + H2O + CO2 (R01373, EC 4.2.1.51). Catalysed by prephenate dehydratase: E0H22_21460.
- Phenylpyruvate <=> L-Phenylalanine. L-Phenylalanine + 2-Oxoglutarate <=> Phenylpyruvate + L-Glutamate (R00694, EC 2.6.1.1, 2.6.1.9). Catalysed by aspartate aminotransferase: E0H22_07010, E0H22_23445; histidinol-phosphate aminotransferase: E0H22_23655.
- L-Arogenate <=> L-Tyrosine. L-Arogenate + NAD+ <=> L-Tyrosine + CO2 + NADH + H+ (R00732, EC 1.3.1.43). Catalysed by cyclohexadieny/prephenate dehydrogenase: E0H22_23660.
- L-Arogenate <=> L-Phenylalanine. L-Arogenate <=> L-Phenylalanine + H2O + CO2 (R00691, EC 4.2.1.51). Catalysed by prephenate dehydratase: E0H22_21460.
- 3-Dehydroshikimate <=> 3,4-Dihydroxybenzoate. 3-Dehydroshikimate <=> 3,4-Dihydroxybenzoate + H2O (R01627, EC 4.2.1.118). Catalysed by 3-dehydroshikimate dehydratase: E0H22_04410, E0H22_07545.
- L-Glutamate + L-Cysteine => gamma-L-Glutamyl-L-cysteine. ATP + L-Glutamate + L-Cysteine <=> ADP + Orthophosphate + gamma-L-Glutamyl-L-cysteine (R00894, EC 6.3.2.2). Catalysed by glutamate---cysteine ligase: E0H22_03330.
- L-Histidine => Hercynine. L-Histidine + 3 S-Adenosyl-L-methionine + H+ <=> Hercynine + 3 S-Adenosyl-L-homocysteine (R01169, EC 2.1.1.44). Catalysed by L-histidine Nalpha-methyltransferase: egtD (E0H22_10180).
- trans,trans-Farnesyl diphosphate <=> di-trans,poly-cis-Undecaprenyl diphosphate. trans,trans-Farnesyl diphosphate + 8 Isopentenyl diphosphate <=> di-trans,poly-cis-Undecaprenyl diphosphate + 8 Diphosphate (R06447, EC 2.5.1.31). Catalysed by undecaprenyl diphosphate synthase: E0H22_12850.
- trans,trans-Farnesyl diphosphate <=> all-trans-Octaprenyl diphosphate. trans,trans-Farnesyl diphosphate + 5 Isopentenyl diphosphate <=> all-trans-Octaprenyl diphosphate + 5 Diphosphate (R09248, EC 2.5.1.90). Catalysed by octaprenyl-diphosphate synthase: E0H22_05995.
- Acyl-carrier protein + Malonyl-CoA <=> Malonyl-[acyl-carrier protein]. Malonyl-CoA + Acyl-carrier protein <=> CoA + Malonyl-[acyl-carrier protein] (R01626, EC 2.3.1.39). Catalysed by [acyl-carrier-protein] S-malonyltransferase: fabD (E0H22_12150).
- Acetyl-CoA <=> Malonyl-CoA. ATP + Acetyl-CoA + HCO3- <=> ADP + Orthophosphate + Malonyl-CoA (R00742, EC 6.4.1.2). Catalysed by acetyl-CoA carboxylase, biotin carboxylase subunit: accC (E0H22_15190); acetyl-CoA carboxylase carboxyl transferase subunit alpha: E0H22_04735; acetyl-CoA carboxylase carboxyl transferase subunit beta: E0H22_01850; acetyl-CoA carboxylase biotin carboxyl carrier protein: accB (E0H22_15185); acetyl-CoA/propionyl-CoA/long-chain acyl-CoA carboxylase, biotin carboxylase, biotin carboxyl carrier protein: E0H22_25270.
- Acetaldehyde <=> Acetate. Acetaldehyde + NAD+ + H2O <=> Acetate + NADH + H+ (R00710, EC 1.2.1.3). Catalysed by aldehyde dehydrogenase (NAD+): E0H22_07855, E0H22_09575.
- Acetate <=> Acetyl-CoA. ATP + Acetate + CoA <=> AMP + Diphosphate + Acetyl-CoA (R00235, EC 6.2.1.1). Catalysed by acetyl-CoA synthetase: acs (E0H22_01080), E0H22_15975, E0H22_19910, E0H22_25305.
- cis-beta-D-Glucosyl-2-hydroxycinnamate <=> cis-2-Hydroxycinnamate. cis-beta-D-Glucosyl-2-hydroxycinnamate + H2O <=> cis-2-Hydroxycinnamate + D-Glucose (R04998, EC 3.2.1.21). Catalysed by beta-glucosidase: E0H22_17065.
- Malonyl-CoA <=> Dodecanoyl-[acyl-carrier protein]. Malonyl-CoA + Acetyl-CoA <=> Dodecanoyl-[acyl-carrier protein] (R11671). Catalysed by 3-oxoacyl-[acyl-carrier protein] reductase: E0H22_00310, E0H22_00880, E0H22_04395, E0H22_04420, E0H22_04775, E0H22_04885, E0H22_05690, fabG (E0H22_12155), E0H22_13840, E0H22_17720, E0H22_22755, E0H22_23560; enoyl-[acyl-carrier protein] reductase I: fabI (E0H22_20845); [acyl-carrier-protein] S-malonyltransferase: fabD.
- L-Aspartate <=> Oxaloacetate. L-Aspartate + 2-Oxoglutarate <=> Oxaloacetate + L-Glutamate (R00355, EC 2.6.1.1). Catalysed by aspartate aminotransferase: E0H22_07010, E0H22_23445.
- Oxaloacetate <=> Phosphoenolpyruvate. ATP + Oxaloacetate <=> ADP + Phosphoenolpyruvate + CO2 (R00341, EC 4.1.1.49). Catalysed by phosphoenolpyruvate carboxykinase (ATP): E0H22_23120.
- Pyruvate <=> Phosphoenolpyruvate. ATP + Pyruvate <=> ADP + Phosphoenolpyruvate (R00200, EC 2.7.1.40). Catalysed by pyruvate kinase: pyk (E0H22_21825).
- Pyruvate <=> Acetyl-CoA. Pyruvate + CoA + NAD+ <=> Acetyl-CoA + CO2 + NADH + H+ (R00209, EC 1.2.1.104). Catalysed by pyruvate dehydrogenase E1 component subunit alpha: pdhA (E0H22_13095), pdhA (E0H22_24255); pyruvate dehydrogenase E1 component subunit beta: E0H22_13100; pyruvate dehydrogenase E1 component: E0H22_18640; dihydrolipoyl dehydrogenase: E0H22_00920, lpdA; pyruvate dehydrogenase E2 component (dihydrolipoyllysine-residue acetyltransferase): E0H22_13110.
- Sinapyl alcohol <=> Syringyl lignin (R03919, EC 1.11.1.21). Catalysed by catalase-peroxidase: katG (E0H22_00765).
- Dopamine <=> 3,4-Dihydroxyphenylacetaldehyde. Dopamine + H2O + Oxygen <=> 3,4-Dihydroxyphenylacetaldehyde + Ammonia + Hydrogen peroxide (R04300, EC 1.4.3.4). Catalysed by monoamine oxidase: E0H22_02100.
- L-Tyrosine <=> 3-(4-Hydroxyphenyl)pyruvate. L-Tyrosine + 2-Oxoglutarate <=> 3-(4-Hydroxyphenyl)pyruvate + L-Glutamate (R00734, EC 2.6.1.1, 2.6.1.9). Catalysed by aspartate aminotransferase: E0H22_07010, E0H22_23445; histidinol-phosphate aminotransferase: E0H22_23655.
- Coniferyl alcohol <=> Guaiacyl lignin (R02596, EC 1.11.1.21). Catalysed by catalase-peroxidase: katG.
- 4-Coumaryl alcohol <=> p-Hydroxyphenyl lignin (R04007, EC 1.11.1.21). Catalysed by catalase-peroxidase: katG.
- Dimethylallyl diphosphate <=> tRNA containing 6-isopentenyladenosine. Dimethylallyl diphosphate + tRNA adenine <=> Diphosphate + tRNA containing 6-isopentenyladenosine (R01122, EC 2.5.1.75). Catalysed by tRNA dimethylallyltransferase: miaA (E0H22_08980).
- Dimethylallyl diphosphate <=> 1-Hydroxy-2-methyl-2-butenyl 4-diphosphate. Dimethylallyl diphosphate + 2 Oxidized ferredoxin + H2O <=> 1-Hydroxy-2-methyl-2-butenyl 4-diphosphate + 2 Reduced ferredoxin + 2 H+ (R08210, EC 1.17.7.4). Catalysed by 4-hydroxy-3-methylbut-2-en-1-yl diphosphate reductase: E0H22_05195, E0H22_09855.
- Menaquinone <=> Menaquinol. Menaquinone + H+ + NADH <=> Menaquinol + NAD+ (R02964, EC 1.6.5.2). Catalysed by NAD(P)H dehydrogenase (quinone): E0H22_19495, wrbA (E0H22_21935); NAD(P)H dehydrogenase (quinone): E0H22_00720.
- Phenazine-1-carboxylate <=> 1-Hydroxyphenazine. Phenazine-1-carboxylate + NADH + Oxygen + H+ <=> 1-Hydroxyphenazine + NAD+ + CO2 + H2O (R11578, EC 1.14.13.218). Catalysed by 5-methylphenazine-1-carboxylate 1-monooxygenase: E0H22_08280, E0H22_20405.
- Phylloquinol <=> Phylloquinone. Phylloquinone + NADH + H+ <=> Phylloquinol + NAD+ (R03816, EC 1.6.5.2). Catalysed by NAD(P)H dehydrogenase (quinone): E0H22_19495, wrbA; NAD(P)H dehydrogenase (quinone): E0H22_00720.
- Diacetyl <=> (S)-Acetoin. Diacetyl + NADH + H+ <=> (S)-Acetoin + NAD+ (R09078, EC 1.1.1.304). Catalysed by meso-butanediol dehydrogenase / (S,S)-butanediol dehydrogenase / diacetyl reductase: E0H22_10225.
- 2-Oxoglutarate <=> Succinyl-CoA. 2-Oxoglutarate + CoA + NAD+ <=> Succinyl-CoA + CO2 + NADH + H+ (R08549, EC 1.2.1.105). Catalysed by 2-oxoglutarate dehydrogenase E1 component: E0H22_00905; dihydrolipoyl dehydrogenase: E0H22_00920, lpdA; 2-oxoglutarate dehydrogenase E2 component (dihydrolipoamide succinyltransferase): odhB (E0H22_00910).
- L-Glutamate <=> 2-Oxoglutarate. 2 L-Glutamate + NADP+ <=> L-Glutamine + 2-Oxoglutarate + NADPH + H+ (R00114, EC 1.4.1.13). Catalysed by glutamate synthase (NADPH) large chain: gltB (E0H22_05715); glutamate synthase (NADPH) small chain: E0H22_05720.
- L-Glutamate <=> L-Glutamyl 5-phosphate. ATP + L-Glutamate <=> ADP + L-Glutamyl 5-phosphate (R00239, EC 2.7.2.11). Catalysed by glutamate 5-kinase: E0H22_02180.
- L-Glutamate <=> N-Acetyl-L-glutamate. Acetyl-CoA + L-Glutamate <=> CoA + N-Acetyl-L-glutamate (R00259, EC 2.3.1.1). Catalysed by glutamate N-acetyltransferase / amino-acid N-acetyltransferase: argJ (E0H22_05125).
- N-Acetyl-L-glutamate <=> N-Acetyl-L-glutamate 5-phosphate. ATP + N-Acetyl-L-glutamate <=> ADP + N-Acetyl-L-glutamate 5-phosphate (R02649, EC 2.7.2.8). Catalysed by acetylglutamate kinase: argB (E0H22_22915).
- Uroporphyrinogen I <=> Coproporphyrinogen I. Uroporphyrinogen I <=> Coproporphyrinogen I + 4 CO2 (R04972, EC 4.1.1.37). Catalysed by uroporphyrinogen decarboxylase: E0H22_19815.
- Heme <=> Heme O. Heme + H2O + trans,trans-Farnesyl diphosphate <=> Heme O + Diphosphate (R07411, EC 2.5.1.141). Catalysed by heme o synthase: E0H22_03405.
- Heme O <=> Heme A. Heme O + H2O + 2 Acceptor <=> Heme A + 2 Reduced acceptor (R07412, EC 1.17.99.9). Catalysed by heme a synthase: E0H22_12555.
- Heme <=> Biliverdin. Heme + 6 Reduced ferredoxin + 3 Oxygen + 6 H+ <=> Biliverdin + Fe2+ + CO + 6 Oxidized ferredoxin + 3 H2O (R11579, EC 1.14.15.20). Catalysed by heme oxygenase (biliverdin-producing, ferredoxin): E0H22_19805.
- Heme <=> Biliverdin-IX-delta. Heme + 3 Reduced acceptor + 3 Oxygen <=> Biliverdin-IX-delta + CO + Fe2+ + 3 Acceptor + 3 H2O (R11816, EC 1.14.99.58). Catalysed by heme oxygenase (biliverdin-IX-beta and delta-forming): E0H22_23125.
- 3-Phospho-D-glycerate <=> 3-Phospho-D-glyceroyl phosphate. ATP + 3-Phospho-D-glycerate <=> ADP + 3-Phospho-D-glyceroyl phosphate (R01512, EC 2.7.2.3). Catalysed by phosphoglycerate kinase: E0H22_20970.
- 3-Phospho-D-glycerate <=> 3-Phosphonooxypyruvate. 3-Phospho-D-glycerate + NAD+ <=> 3-Phosphonooxypyruvate + NADH + H+ (R01513, EC 1.1.1.95). Catalysed by D-3-phosphoglycerate dehydrogenase / 2-oxoglutarate reductase: E0H22_07095, E0H22_11005, E0H22_13960, E0H22_14110, E0H22_19955, E0H22_20300.
- L-Serine <=> Pyruvate. L-Serine <=> Pyruvate + Ammonia (R00220, EC 4.3.1.19). Catalysed by threonine dehydratase: ilvA (E0H22_16055), E0H22_18605.
- L-Serine <=> O-Phospho-L-serine. O-Phospho-L-serine + H2O <=> L-Serine + Orthophosphate (R00582, EC 3.1.3.3). Catalysed by phosphoserine phosphatase: serB (E0H22_08975).
- O-Phospho-L-serine <=> 3-Phosphonooxypyruvate. O-Phospho-L-serine + 2-Oxoglutarate <=> 3-Phosphonooxypyruvate + L-Glutamate (R04173, EC 2.6.1.52). Catalysed by phosphoserine aminotransferase: E0H22_07090.
- L-Cystathionine <=> L-Homocysteine. L-Cystathionine + H2O <=> L-Homocysteine + Ammonia + Pyruvate (R01286, EC 4.4.1.13). Catalysed by cysteine-S-conjugate beta-lyase: metC (E0H22_13655).
- L-Homocysteine <=> L-Methionine. 5-Methyltetrahydrofolate + L-Homocysteine <=> Tetrahydrofolate + L-Methionine (R00946, EC 2.1.1.13). Catalysed by 5-methyltetrahydrofolate--homocysteine methyltransferase: metH (E0H22_21480).
- 2-(2'-Methylthio)ethylmalic acid <=> 3-(2'-Methylthio)ethylmalic acid (R08620, EC 4.2.1.170). Catalysed by 3-isopropylmalate/(R)-2-methylmalate dehydratase large subunit: leuC.
- 2-Oxo-5-methylthiopentanoic acid <=> Homomethionine. 2-Oxo-5-methylthiopentanoic acid + L-Amino acid <=> Homomethionine + 2-Oxo acid (R08622, EC 2.6.1.-). Catalysed by branched-chain amino acid aminotransferase: E0H22_06765, E0H22_06895.
- L-Homocysteine <=> L-Methionine. 5-Methyltetrahydropteroyltri-L-glutamate + L-Homocysteine <=> Tetrahydropteroyltri-L-glutamate + L-Methionine (R04405, EC 2.1.1.14). Catalysed by 5-methyltetrahydropteroyltriglutamate--homocysteine methyltransferase: metE (E0H22_12050), E0H22_17600.
- D-Glycerate <=> 2-Phospho-D-glycerate. D-Glycerate + ATP <=> 2-Phospho-D-glycerate + ADP (R08572, EC 2.7.1.165). Catalysed by glycerate 2-kinase: E0H22_20625.
- 2-Phospho-D-glycerate <=> Phosphoenolpyruvate. 2-Phospho-D-glycerate <=> Phosphoenolpyruvate + H2O (R00658, EC 4.2.1.11). Catalysed by enolase 1/2/3: E0H22_13055.
- 2-Phospho-D-glycerate <=> 3-Phospho-D-glycerate (R01518, EC 5.4.2.11). Catalysed by 2,3-bisphosphoglycerate-dependent phosphoglycerate mutase: E0H22_01630.
- Ammonia <=> L-Glutamine. L-Glutamine + H2O <=> L-Glutamate + Ammonia (R00256, EC 3.5.1.2, 6.3.5.5). Catalysed by glutaminase: E0H22_13205; carbamoyl-phosphate synthase large subunit: carB; carbamoyl-phosphate synthase small subunit: carA; phosphoribosylformylglycinamidine synthase subunit PurQ / glutaminase: purQ (E0H22_10095).
- L-Proline <=> (S)-1-Pyrroline-5-carboxylate. L-Proline + NAD+ <=> (S)-1-Pyrroline-5-carboxylate + NADH + H+ (R01248, EC 1.5.1.2). Catalysed by pyrroline-5-carboxylate reductase: E0H22_06785.
- L-Proline <=> (S)-1-Pyrroline-5-carboxylate. L-Proline + NADP+ <=> (S)-1-Pyrroline-5-carboxylate + NADPH + H+ (R01251, EC 1.5.1.2). Catalysed by pyrroline-5-carboxylate reductase: E0H22_06785.
- L-Proline <=> (S)-1-Pyrroline-5-carboxylate. L-Proline + Quinone <=> (S)-1-Pyrroline-5-carboxylate + Hydroquinone (R01253, EC 1.5.5.2). Catalysed by RHH-type transcriptional regulator, proline utilization regulon repressor / proline dehydrogenase / delta 1-pyrroline-5-carboxylate dehydrogenase: putA (E0H22_07340).
- ATP + Glycerol <=> ADP + sn-Glycerol 3-phosphate (R00847, EC 2.7.1.30). Catalysed by glycerol kinase: glpK (E0H22_22005).
- Links D-Glyceraldehyde and D-Glycerate. D-Glyceraldehyde + NAD+ + H2O <=> D-Glycerate + NADH + H+ (R01752, EC 1.2.1.3). Catalysed by aldehyde dehydrogenase (NAD+): E0H22_07855, E0H22_09575.
- CDP-diacylglycerol <=> Phosphatidylserine. CDP-diacylglycerol + L-Serine <=> CMP + Phosphatidylserine (R01800, EC 2.7.8.8). Catalysed by CDP-diacylglycerol---serine O-phosphatidyltransferase: pssA (E0H22_11180).
- Phosphatidylserine <=> Phosphatidylethanolamine. Phosphatidylserine <=> Phosphatidylethanolamine + CO2 (R02055, EC 4.1.1.65). Catalysed by phosphatidylserine decarboxylase: E0H22_11175.
- Phosphatidate <=> CDP-diacylglycerol. CTP + Phosphatidate <=> Diphosphate + CDP-diacylglycerol (R01799, EC 2.7.7.41). Catalysed by phosphatidate cytidylyltransferase: E0H22_12855.
- Phosphatidate <=> 1-Acyl-sn-glycerol 3-phosphate. Phosphatidate + CoA <=> 1-Acyl-sn-glycerol 3-phosphate + Acyl-CoA (R02241, EC 2.3.1.51). Catalysed by 1-acyl-sn-glycerol-3-phosphate acyltransferase: E0H22_23675.
- 1,2-Diacyl-sn-glycerol <=> Phosphatidate. ATP + 1,2-Diacyl-sn-glycerol <=> ADP + Phosphatidate (R02240, EC 2.7.1.107). Catalysed by diacylglycerol kinase (ATP): E0H22_11110.
- Phosphatidylethanolamine <=> Phosphatidyl-N-methylethanolamine. S-Adenosyl-L-methionine + Phosphatidylethanolamine <=> S-Adenosyl-L-homocysteine + Phosphatidyl-N-methylethanolamine (R02056, EC 2.1.1.17). Catalysed by phosphatidylethanolamine/phosphatidyl-N-methylethanolamine N-methyltransferase: E0H22_01605, E0H22_07535, E0H22_25380.
- Phosphatidyl-N-methylethanolamine <=> Phosphatidyl-N-dimethylethanolamine. S-Adenosyl-L-methionine + Phosphatidyl-N-methylethanolamine <=> S-Adenosyl-L-homocysteine + Phosphatidyl-N-dimethylethanolamine (R03424, EC 2.1.1.71). Catalysed by phosphatidylethanolamine/phosphatidyl-N-methylethanolamine N-methyltransferase: E0H22_01605, E0H22_07535, E0H22_25380.
- Phosphatidyl-N-dimethylethanolamine <=> Phosphatidylcholine. S-Adenosyl-L-methionine + Phosphatidyl-N-dimethylethanolamine <=> S-Adenosyl-L-homocysteine + Phosphatidylcholine (R01320, EC 2.1.1.71). Catalysed by phosphatidylethanolamine/phosphatidyl-N-methylethanolamine N-methyltransferase: E0H22_01605, E0H22_07535, E0H22_25380.
- ADP <=> ATP. ATP + NDP <=> ADP + Nucleoside triphosphate (R00331, EC 2.7.4.6). Catalysed by nucleoside-diphosphate kinase: E0H22_12270.
- L-Ornithine <=> L-Glutamate 5-semialdehyde. L-Ornithine + 2-Oxoglutarate <=> L-Glutamate 5-semialdehyde + L-Glutamate (R00667, EC 2.6.1.13). Catalysed by ornithine--oxo-acid transaminase: hpnO (E0H22_09870).
- L-Glutamate 5-semialdehyde <=> L-Glutamyl 5-phosphate. L-Glutamate 5-semialdehyde + Orthophosphate + NADP+ <=> L-Glutamyl 5-phosphate + NADPH + H+ (R03313, EC 1.2.1.41). Catalysed by glutamate-5-semialdehyde dehydrogenase: E0H22_01030.
